# Cardiolipin Biosynthesis CL(a-13:0/a-13:0/a-17:0/i-22:0)[rac] (SMP0356227)

Organism: Homo sapiens
Category: Metabolite Pathway / Metabolic

## Description
Cardiolipin (CL) is an important component of the inner mitochondrial membrane where it constitutes about 20% of the total lipid composition. It is essential for the optimal function of numerous enzymes that are involved in mitochondrial energy metabolism (Wikipedia). Cardiolipin biosynthesis occurs mainly in the mitochondria, but there also exists an alternative synthesis route for CDP-diacylglycerol that takes place in the endoplasmic reticulum. This second route may supplement this pathway. All membrane-localized enzymes are coloured dark green in the image. First, dihydroxyacetone phosphate (or glycerone phosphate) from glycolysis is used by the cytosolic enzyme glycerol-3-phosphate dehydrogenase [NAD(+)] to synthesize sn-glycerol 3-phosphate. Second, the mitochondrial outer membrane enzyme glycerol-3-phosphate acyltransferase esterifies an acyl-group to the sn-1 position of sn-glycerol 3-phosphate to form 1-acyl-sn-glycerol 3-phosphate (lysophosphatidic acid or LPA). Third, the enzyme 1-acyl-sn-glycerol-3-phosphate acyltransferase converts LPA into phosphatidic acid (PA or 1,2-diacyl-sn-glycerol 3-phosphate) by esterifying an acyl-group to the sn-2 position of the glycerol backbone. PA is then transferred to the inner mitochondrial membrane to continue cardiolipin synthesis. Fourth, magnesium-dependent phosphatidate cytidylyltransferase catalyzes the conversion of PA into CDP-diacylglycerol. Fifth, CDP-diacylglycerol--glycerol-3-phosphate 3-phosphatidyltransferase synthesizes phosphatidylglycerophosphate (PGP). Sixth, phosphatidylglycerophosphatase and protein-tyrosine phosphatase dephosphorylates PGP to form phosphatidylglycerol (PG). Last, cardiolipin synthase catalyzes the synthesis of cardiolipin by transferring a phosphatidyl group from a second CDP-diacylglycerol to PG. It requires a divalent metal cation cofactor.

## Proteins
Glycerol-3-phosphate dehydrogenase [NAD(+)], cytoplasmic (GPD1, P21695); 1-Acyl-sn-glycerol-3-phosphate acyltransferase epsilon (AGPAT5, Q9NUQ2); Phosphatidate cytidylyltransferase 2 (CDS2, O95674); CDP-diacylglycerol--glycerol-3-phosphate 3-phosphatidyltransferase, mitochondrial (PGS1, Q32NB8); Phosphatidylglycerophosphatase and protein-tyrosine phosphatase 1 (PTPMT1, Q8WUK0); Cardiolipin synthase (CRLS1, Q9UJA2); Glycerol-3-phosphate acyltransferase

## Genes in the diagram
GPAM

## Metabolites
Anteisotridecanoyl-CoA; CDP-DG(a-13:0/a-13:0); CDP-DG(a-17:0/i-22:0); Coenzyme A; Cytidine monophosphate; Cytidine triphosphate; Dihydroxyacetone phosphate; Glycerol 3-phosphate; Hydrogen Ion; LysoPA(a-13:0/0:0); NAD; NADH; PA(a-13:0/a-13:0); PG(16:0/16:0); PGP(a-13:0/a-13:0); Phosphate; Pyrophosphate; Water

## Reactions among these elements
1. Dihydroxyacetone phosphate + NADH => Glycerol 3-phosphate + NAD; catalyst: Glycerol-3-phosphate dehydrogenase [NAD(+)], cytoplasmic (GPD1)
2. Anteisotridecanoyl-CoA + Glycerol 3-phosphate => Coenzyme A + LysoPA(a-13:0/0:0); catalyst: Glycerol-3-phosphate acyltransferase (GPAM)
3. LysoPA(a-13:0/0:0) + Anteisotridecanoyl-CoA => PA(a-13:0/a-13:0) + Coenzyme A; catalyst: 1-Acyl-sn-glycerol-3-phosphate acyltransferase epsilon (AGPAT5)
4. Cytidine triphosphate + PA(a-13:0/a-13:0) => Pyrophosphate + CDP-DG(a-13:0/a-13:0); catalyst: Phosphatidate cytidylyltransferase 2 (CDS2)
5. CDP-DG(a-13:0/a-13:0) + Glycerol 3-phosphate => PGP(a-13:0/a-13:0) + Cytidine monophosphate; catalyst: CDP-diacylglycerol--glycerol-3-phosphate 3-phosphatidyltransferase, mitochondrial (PGS1)

## References
PMID 16678169, PMID 21173190, PMID 22409430, PMID 16460752, PMID 24549054, PMID 7772607, PMID 14702039, PMID 17974005